# Metabolic pathways - Enterobacter sp. SES19 (part 6 of 8)
KEGG pathway ente01100
Organism: Enterobacter sp. SES19 (Prokaryotes > Bacteria > Enterobacteria > Enterobacter)
The steps and any description are KEGG's general ones. This genome's genes are matched to them by orthology.
Only part of this genome's gene assignments is listed here.

## Further reactions
  1,6-Anhydro-N-acetyl-beta-muramate <=> N-Acetylmuramic acid 6-phosphate. ATP + 1,6-Anhydro-N-acetyl-beta-muramate + H2O <=> ADP + N-Acetylmuramic acid 6-phosphate (R12755, EC 2.7.1.170). Catalysed by anhydro-N-acetylmuramic acid kinase: anmK (GXP72_09840).
  Succinate semialdehyde <=> Succinate. Succinate semialdehyde + NAD+ + H2O <=> Succinate + NADH + H+ (R00713, EC 1.2.1.16, 1.2.1.24). Catalysed by succinate-semialdehyde dehydrogenase: sad (GXP72_11365).
  Succinate semialdehyde <=> Succinate. Succinate semialdehyde + NADP+ + H2O <=> Succinate + NADPH + H+ (R00714, EC 1.2.1.16). Catalysed by succinate-semialdehyde dehydrogenase: sad.
  Prephenate <=> L-Arogenate. Oxaloacetate + L-Arogenate <=> L-Aspartate + Prephenate (R01731, EC 2.6.1.57). Catalysed by aromatic-amino-acid transaminase: tyrB.
  L-Arogenate <=> L-Phenylalanine. L-Arogenate <=> L-Phenylalanine + H2O + CO2 (R00691, EC 4.2.1.51). Catalysed by chorismate mutase / prephenate dehydratase: pheA.
  N-Acetyl-D-glucosamine <=> N-Acetyl-D-glucosamine 6-phosphate. ATP + N-Acetyl-D-glucosamine <=> ADP + N-Acetyl-D-glucosamine 6-phosphate (R01201, EC 2.7.1.59). Catalysed by N-acetylglucosamine kinase: nagK (GXP72_08880).
  UDP-N-acetyl-alpha-D-glucosamine <=> UDP-N-acetyl-D-mannosamine (R00420, EC 5.1.3.14). Catalysed by UDP-N-acetylglucosamine 2-epimerase (non-hydrolysing): wecB (GXP72_22000).
  Hexadecanoic acid <=> Palmitoyl-CoA. ATP + Hexadecanoic acid + CoA <=> AMP + Palmitoyl-CoA + Diphosphate (R01280, EC 6.2.1.3). Catalysed by long-chain-fatty-acid---CoA ligase: fadD (GXP72_13935).
  Ubiquinone + NADH + H+ => Ubiquinol + NAD+. Ubiquinone + NADH + H+ + 4 H+ <=> Ubiquinol + NAD+ + 4 H+ (R11945, EC 7.1.1.2). Catalysed by NADH-quinone oxidoreductase subunit A: nuoA (GXP72_15975); NADH-quinone oxidoreductase subunit B: nuoB (GXP72_15970); NADH-quinone oxidoreductase subunit E: nuoE (GXP72_15960); NADH-quinone oxidoreductase subunit F: nuoF (GXP72_15955); NADH-quinone oxidoreductase subunit G: nuoG (GXP72_15950); NADH-quinone oxidoreductase subunit H: nuoH (GXP72_15945); NADH-quinone oxidoreductase subunit I: nuoI (GXP72_15940); NADH-quinone oxidoreductase subunit J: nuoJ (GXP72_15935); NADH-quinone oxidoreductase subunit K: nuoK (GXP72_15930); NADH-quinone oxidoreductase subunit L: nuoL (GXP72_15925); NADH-quinone oxidoreductase subunit M: nuoM (GXP72_15920); NADH-quinone oxidoreductase subunit N: nuoN (GXP72_15915).
  D-Ribose 5-phosphate <=> 5-Phospho-alpha-D-ribose 1-diphosphate. ATP + D-Ribose 5-phosphate <=> AMP + 5-Phospho-alpha-D-ribose 1-diphosphate (R01049, EC 2.7.6.1). Catalysed by ribose-phosphate pyrophosphokinase: prs (GXP72_13360).
  2-Oxoadipate <=> Glutaryl-CoA. 2-Oxoadipate + CoA + NAD+ <=> Glutaryl-CoA + CO2 + NADH + H+ (R01933, EC 1.2.1.-). Catalysed by dihydrolipoyl dehydrogenase: lpdA; 2-oxoglutarate dehydrogenase E2 component (dihydrolipoamide succinyltransferase): odhB.
  Malonyl-[acyl-carrier protein] + Hexadecanoyl-[acp] <=> 3-Oxostearoyl-[acp]. Hexadecanoyl-[acp] + Malonyl-[acyl-carrier protein] <=> 3-Oxostearoyl-[acp] + Acyl-carrier protein + CO2 (R07762, EC 2.3.1.179, 2.3.1.41). Catalysed by 3-oxoacyl-[acyl-carrier-protein] synthase I: GXP72_21415; 3-oxoacyl-[acyl-carrier-protein] synthase II: GXP72_21430.
  3-Oxostearoyl-[acp] <=> (3R)-3-Hydroxyoctadecanoyl-[acyl-carrier protein]. 3-Oxostearoyl-[acp] + NADPH + H+ <=> (3R)-3-Hydroxyoctadecanoyl-[acyl-carrier protein] + NADP+ (R07763, EC 1.1.1.100). Catalysed by 3-oxoacyl-[acyl-carrier protein] reductase: fabG.
  (3R)-3-Hydroxyoctadecanoyl-[acyl-carrier protein] <=> (2E)-Octadecenoyl-[acp]. (3R)-3-Hydroxyoctadecanoyl-[acyl-carrier protein] <=> (2E)-Octadecenoyl-[acp] + H2O (R07764, EC 2.3.1.-, 4.2.1.-). Catalysed by 3-hydroxyacyl-[acyl-carrier-protein] dehydratase: fabZ.
  (2E)-Octadecenoyl-[acp] <=> Octadecanoyl-[acyl-carrier protein]. (2E)-Octadecenoyl-[acp] + NADH + H+ <=> Octadecanoyl-[acyl-carrier protein] + NAD+ (R07765, EC 1.3.1.9). Catalysed by enoyl-[acyl-carrier protein] reductase I: fabI.
  Octanoic acid <=> [Lipoyl-carrier protein E2]-N6-octanoyl-L-lysine. ATP + Octanoic acid + Lipoyl-carrier protein E2 <=> [Lipoyl-carrier protein E2]-N6-octanoyl-L-lysine + AMP + Diphosphate (R12429, EC 6.3.1.20). Catalysed by lipoate---protein ligase: lplA (GXP72_03225).
  Retinol <=> Retinal. Retinol + NAD+ <=> Retinal + NADH + H+ (R02124, EC 1.1.1.1). Catalysed by alcohol dehydrogenase, propanol-preferring: adhP (GXP72_11865).
  CoA <=> Acyl-carrier protein. CoA + Apo-[acyl-carrier protein] <=> Adenosine 3',5'-bisphosphate + Acyl-carrier protein (R01625, EC 2.7.8.-). Catalysed by 4'-phosphopantetheinyl transferase: acpT (GXP72_21435).
  Acyl-carrier protein <=> Pantetheine 4'-phosphate. Acyl-carrier protein + H2O <=> Pantetheine 4'-phosphate + Apo-[acyl-carrier protein] (R01623, EC 3.1.4.14). Catalysed by acyl carrier protein phosphodiesterase: acpH (GXP72_04830).
  Pantetheine 4'-phosphate <=> Dephospho-CoA. Dephospho-CoA + H2O <=> Pantetheine 4'-phosphate + AMP (R03036, EC 3.6.1.9). Catalysed by nucleoside triphosphate diphosphatase: mazG (GXP72_18345).
  Acetoacetyl-CoA <=> (S)-3-Hydroxybutanoyl-CoA. (S)-3-Hydroxybutanoyl-CoA + NADP+ <=> Acetoacetyl-CoA + NADPH + H+ (R01976, EC 1.1.1.157). Catalysed by 3-hydroxybutyryl-CoA dehydrogenase: paaC.
  (S)-3-Hydroxybutanoyl-CoA <=> (R)-3-Hydroxybutanoyl-CoA (R03276, EC 5.1.2.3). Catalysed by 3-hydroxyacyl-CoA dehydrogenase / enoyl-CoA hydratase / 3-hydroxybutyryl-CoA epimerase: fadJ; 3-hydroxyacyl-CoA dehydrogenase / enoyl-CoA hydratase / 3-hydroxybutyryl-CoA epimerase / enoyl-CoA isomerase: fadB.
  Propanoyl-CoA <=> Propanoyl phosphate. Propanoyl-CoA + Orthophosphate <=> Propanoyl phosphate + CoA (R00921, EC 2.3.1.8). Catalysed by phosphate acetyltransferase: pta.
  Propanoyl-CoA <=> 2-Methylacetoacetyl-CoA. Propanoyl-CoA + Acetyl-CoA <=> CoA + 2-Methylacetoacetyl-CoA (R00927, EC 2.3.1.16). Catalysed by acetyl-CoA acyltransferase: fadI, fadA.
  Fumarate <=> L-Aspartate. L-Aspartate <=> Fumarate + Ammonia (R00490, EC 4.3.1.1). Catalysed by aspartate ammonia-lyase: aspA (GXP72_01965).
  L-Glutamate <=> L-Glutamine. L-Glutamine + H2O <=> L-Glutamate + Ammonia (R00256, EC 3.5.1.2, 6.3.5.5). Catalysed by glutaminase: glsA (GXP72_07950), glsB (GXP72_11375); carbamoyl-phosphate synthase large subunit: carB; carbamoyl-phosphate synthase small subunit: carA.
  L-Glutamate <=> D-Glutamate (R00260, EC 5.1.1.3). Catalysed by glutamate racemase: murI (GXP72_22110).
  2-Oxoglutarate <=> L-Glutamate. 2 L-Glutamate + NADP+ <=> L-Glutamine + 2-Oxoglutarate + NADPH + H+ (R00114, EC 1.4.1.13). Catalysed by glutamate synthase (NADPH) large chain: gltB; glutamate synthase (NADPH) small chain: gltD.
  L-Glutamate <=> (S)-1-Pyrroline-5-carboxylate. (S)-1-Pyrroline-5-carboxylate + NAD+ + 2 H2O <=> L-Glutamate + NADH + H+ (R00707, EC 1.2.1.88). Catalysed by RHH-type transcriptional regulator, proline utilization regulon repressor / proline dehydrogenase / delta 1-pyrroline-5-carboxylate dehydrogenase: putA.
  2-Hydroxy-3-oxopropanoate <=> 2-Dehydro-3-deoxy-D-glucarate. 2-Hydroxy-3-oxopropanoate + Pyruvate <=> 2-Dehydro-3-deoxy-D-glucarate (R03277, EC 4.1.2.20). Catalysed by 2-dehydro-3-deoxyglucarate aldolase: garL (GXP72_19960).
  Glyoxylate <=> Glycolate. Glycolate + NADP+ <=> Glyoxylate + NADPH + H+ (R00465, EC 1.1.1.79). Catalysed by glyoxylate/hydroxypyruvate/2-ketogluconate reductase: ghrB; glyoxylate/hydroxypyruvate reductase: ghrA.
  (4R)-4-Hydroxy-2-oxoglutarate <=> L-erythro-4-Hydroxyglutamate. L-erythro-4-Hydroxyglutamate + 2-Oxoglutarate <=> (4R)-4-Hydroxy-2-oxoglutarate + L-Glutamate (R05052, EC 2.6.1.1). Catalysed by aspartate aminotransferase: aspC.
  L-erythro-4-Hydroxyglutamate <=> L-1-Pyrroline-3-hydroxy-5-carboxylate. L-1-Pyrroline-3-hydroxy-5-carboxylate + NAD+ + 2 H2O <=> L-erythro-4-Hydroxyglutamate + NADH + H+ (R04444, EC 1.2.1.88). Catalysed by RHH-type transcriptional regulator, proline utilization regulon repressor / proline dehydrogenase / delta 1-pyrroline-5-carboxylate dehydrogenase: putA.
  L-erythro-4-Hydroxyglutamate <=> L-1-Pyrroline-3-hydroxy-5-carboxylate. L-1-Pyrroline-3-hydroxy-5-carboxylate + NADP+ + 2 H2O <=> L-erythro-4-Hydroxyglutamate + NADPH + H+ (R04445, EC 1.2.1.88). Catalysed by RHH-type transcriptional regulator, proline utilization regulon repressor / proline dehydrogenase / delta 1-pyrroline-5-carboxylate dehydrogenase: putA.
  L-erythro-4-Hydroxyglutamate <=> L-4-Hydroxyglutamate semialdehyde. L-erythro-4-Hydroxyglutamate + NADH + H+ <=> L-4-Hydroxyglutamate semialdehyde + NAD+ + H2O (R05051, EC 1.2.1.88). Catalysed by RHH-type transcriptional regulator, proline utilization regulon repressor / proline dehydrogenase / delta 1-pyrroline-5-carboxylate dehydrogenase: putA.
  Pyridoxine <=> Pyridoxine phosphate. ATP + Pyridoxine <=> ADP + Pyridoxine phosphate (R01909, EC 2.7.1.35). Catalysed by pyridoxine kinase: pdxY (GXP72_09860), pdxK (GXP72_16555).
  Glycine <=> L-2-Amino-3-oxobutanoic acid. Acetyl-CoA + Glycine <=> CoA + L-2-Amino-3-oxobutanoic acid (R00371, EC 2.3.1.29). Catalysed by glycine C-acetyltransferase: kbl (GXP72_00695).
  Glycine <=> L-Threonine. L-Threonine <=> Glycine + Acetaldehyde (R00751, EC 4.1.2.48). Catalysed by threonine aldolase: ltaE (GXP72_07385).
  L-Threonine <=> L-2-Amino-3-oxobutanoic acid. L-Threonine + NAD+ <=> L-2-Amino-3-oxobutanoic acid + NADH + H+ (R01465, EC 1.1.1.103). Catalysed by threonine 3-dehydrogenase: tdh (GXP72_00700).
  Ammonia <=> Hydroxylamine. Ammonia + NAD+ + H2O <=> Hydroxylamine + NADH + H+ (R00143, EC 1.7.99.1). Catalysed by hydroxylamine reductase: hcp (GXP72_07405).
  Pyruvate <=> (S)-Lactate. (S)-Lactate + 2 Ferricytochrome c <=> Pyruvate + 2 Ferrocytochrome c + 2 H+ (R00196, EC 1.1.2.3). Catalysed by L-lactate dehydrogenase (cytochrome): lldD (GXP72_00775).
  Acetate <=> Acetyl adenylate. ATP + Acetate <=> Diphosphate + Acetyl adenylate (R00316, EC 6.2.1.1). Catalysed by acetyl-CoA synthetase: acs.
  Acetyl adenylate <=> Acetyl-CoA. Acetyl adenylate + CoA <=> AMP + Acetyl-CoA (R00236, EC 6.2.1.1). Catalysed by acetyl-CoA synthetase: acs.
  Acetaldehyde <=> Acetate. Acetaldehyde + NADP+ + H2O <=> Acetate + NADPH + H+ (R00711, EC 1.2.1.-). Catalysed by aldehyde dehydrogenase: aldB (GXP72_00835).
  Methylphosphonate <=> alpha-D-Ribose 1-methylphosphonate 5-triphosphate. ATP + Methylphosphonate <=> alpha-D-Ribose 1-methylphosphonate 5-triphosphate + Adenine (R10185, EC 2.7.8.37). Catalysed by alpha-D-ribose 1-methylphosphonate 5-triphosphate synthase subunit PhnL: phnL (GXP72_01830); alpha-D-ribose 1-methylphosphonate 5-triphosphate synthase subunit PhnH: phnH (GXP72_01850); alpha-D-ribose 1-methylphosphonate 5-triphosphate synthase subunit PhnG: phnG (GXP72_01855).
  alpha-D-Ribose 1-methylphosphonate 5-triphosphate <=> alpha-D-Ribose 1-methylphosphonate 5-phosphate. alpha-D-Ribose 1-methylphosphonate 5-triphosphate + H2O <=> alpha-D-Ribose 1-methylphosphonate 5-phosphate + Diphosphate (R10186, EC 3.6.1.63). Catalysed by alpha-D-ribose 1-methylphosphonate 5-triphosphate diphosphatase: phnM (GXP72_01825).
  alpha-D-Ribose 1,2-cyclic phosphate 5-phosphate <=> D-Ribose 1,5-bisphosphate. alpha-D-Ribose 1,2-cyclic phosphate 5-phosphate + H2O <=> D-Ribose 1,5-bisphosphate (R10205, EC 3.1.4.55). Catalysed by phosphoribosyl 1,2-cyclic phosphate phosphodiesterase: phnP (GXP72_01810).
  D-Ribose 1,5-bisphosphate <=> 5-Phospho-alpha-D-ribose 1-diphosphate. D-Ribose 1,5-bisphosphate + ATP <=> 5-Phospho-alpha-D-ribose 1-diphosphate + ADP (R06836, EC 2.7.4.23). Catalysed by ribose 1,5-bisphosphokinase: phnN (GXP72_01820).
  Acetyl phosphate <=> Acetate. Acetyl phosphate + H2O <=> Acetate + Orthophosphate (R00317, EC 3.6.1.7). Catalysed by acylphosphatase: yccX (GXP72_07835).
  Pyruvate <=> Acetyl-CoA. Acetyl-CoA + Formate <=> CoA + Pyruvate (R00212, EC 2.3.1.54). Catalysed by formate C-acetyltransferase: pflB (GXP72_07540), pflB (GXP72_19925).
  Pyruvate <=> (R)-Lactate. (R)-Lactate + NAD+ <=> Pyruvate + NADH + H+ (R00704, EC 1.1.1.28). Catalysed by D-lactate dehydrogenase (quinone): dld (GXP72_15470).
  Pyruvate <=> L-Cysteine. L-Cysteine + H2O <=> Hydrogen sulfide + Pyruvate + Ammonia (R00782, EC 4.4.1.13). Catalysed by cysteine-S-conjugate beta-lyase: metC; cysteine-S-conjugate beta-lyase: GXP72_09935.
  L-Cystine <=> Thiocysteine. L-Cystine + H2O <=> Pyruvate + Ammonia + Thiocysteine (R02408, EC 4.4.1.13). Catalysed by cysteine-S-conjugate beta-lyase: metC; cysteine-S-conjugate beta-lyase: GXP72_09935.
  L-Cysteate <=> 3-Sulfopyruvate. L-Cysteate + 2-Oxoglutarate <=> 3-Sulfopyruvate + L-Glutamate (R02433, EC 2.6.1.1). Catalysed by aspartate aminotransferase: aspC.
  D-Alanine <=> D-Alanyl-D-alanine. ATP + 2 D-Alanine <=> ADP + Orthophosphate + D-Alanyl-D-alanine (R01150, EC 6.3.2.4). Catalysed by D-alanine-D-alanine ligase: GXP72_03685.
  D-Alanine <=> O-D-Alanyl-poly(ribitol phosphate). ATP + D-Alanine + Poly(ribitol phosphate) <=> AMP + Diphosphate + O-D-Alanyl-poly(ribitol phosphate) (R02718, EC 6.1.1.13). Catalysed by D-alanine--poly(phosphoribitol) ligase subunit 1: GXP72_07915; D-alanine--poly(phosphoribitol) ligase subunit 2: GXP72_07910.
  Pyruvate <=> Mercaptopyruvate. Mercaptopyruvate + Thioredoxin <=> Hydrogen sulfide + Pyruvate + Thioredoxin disulfide (R03105, EC 2.8.1.2). Catalysed by thiosulfate/3-mercaptopyruvate sulfurtransferase: sseA (GXP72_17130).
  D-Cysteine <=> Pyruvate. D-Cysteine + H2O <=> Hydrogen sulfide + Ammonia + Pyruvate (R01874, EC 4.4.1.15). Catalysed by D-cysteine desulfhydrase: dcyD (GXP72_14570).
  Pyruvate <=> Acetate. Pyruvate + Ubiquinone + H2O <=> Acetate + Ubiquinol + CO2 (R03145, EC 1.2.5.1). Catalysed by pyruvate dehydrogenase (quinone): poxB (GXP72_07390).
  3-Sulfinylpyruvate <=> 3-Sulfino-L-alanine. 3-Sulfino-L-alanine + 2-Oxoglutarate <=> 3-Sulfinylpyruvate + L-Glutamate (R02619, EC 2.6.1.1). Catalysed by aspartate aminotransferase: aspC.
  L-Cysteine + [Enzyme]-cysteine <=> [Enzyme]-S-sulfanylcysteine. [Enzyme]-cysteine + L-Cysteine <=> [Enzyme]-S-sulfanylcysteine + L-Alanine (R07460, EC 2.8.1.7). Catalysed by cysteine desulfurase: iscS (GXP72_17180).
  Pyruvate <=> (R)-Lactate. (R)-Lactate + Quinone <=> Pyruvate + Hydroquinone (R11591, EC 1.1.5.12). Catalysed by D-lactate dehydrogenase (quinone): dld.
  Mercaptopyruvate <=> L-Cysteine. L-Cysteine + 2-Oxoglutarate <=> Mercaptopyruvate + Glutamate (R00896, EC 2.6.1.1). Catalysed by aspartate aminotransferase: aspC.
  Methylglyoxal <=> Hydroxyacetone. Methylglyoxal + NADPH + H+ <=> Hydroxyacetone + NADP+ (R02528, EC 1.1.1.-). Catalysed by NADP-dependent alcohol dehydrogenase: yqhD (GXP72_19275).
  Phosphoenolpyruvate <=> Pyruvate. Nucleoside triphosphate + Pyruvate <=> NDP + Phosphoenolpyruvate (R02320, EC 2.7.1.40). Catalysed by pyruvate kinase: pykF, pyk.
  Oxaloacetate <=> L-Aspartate. L-Aspartate + H2O + Oxygen <=> Oxaloacetate + Ammonia + Hydrogen peroxide (R00357, EC 1.4.3.16). Catalysed by L-aspartate oxidase: nadB.
  2-Oxoglutarate <=> Succinyl-CoA. 2-Oxoglutarate + CoA + NAD+ <=> Succinyl-CoA + CO2 + NADH + H+ (R08549, EC 1.2.1.105). Catalysed by 2-oxoglutarate dehydrogenase E1 component: sucA; dihydrolipoyl dehydrogenase: lpdA; 2-oxoglutarate dehydrogenase E2 component (dihydrolipoamide succinyltransferase): odhB.
  D-Glutamate <=> D-Glutamine. D-Glutamine + H2O <=> D-Glutamate + Ammonia (R01579, EC 3.5.1.2). Catalysed by glutaminase: glsA, glsB.
  Succinate semialdehyde <=> 2,4-Dihydroxyhept-2-enedioate. Succinate semialdehyde + Pyruvate <=> 2,4-Dihydroxyhept-2-enedioate (R01647, EC 4.1.2.52). Catalysed by 4-hydroxy-2-oxoheptanedioate aldolase: hpaI (GXP72_03015).
  2-Methylprop-2-enoyl-CoA <=> (S)-3-Hydroxyisobutyryl-CoA. 2-Methylprop-2-enoyl-CoA + H2O <=> (S)-3-Hydroxyisobutyryl-CoA (R04224, EC 4.2.1.17). Catalysed by 3-hydroxyacyl-CoA dehydrogenase / enoyl-CoA hydratase / 3-hydroxybutyryl-CoA epimerase: fadJ; 3-hydroxyacyl-CoA dehydrogenase / enoyl-CoA hydratase / 3-hydroxybutyryl-CoA epimerase / enoyl-CoA isomerase: fadB.
  (9Z,12Z,15Z)-Octadecatrienoic acid <=> Phosphatidylcholine. Phosphatidylcholine + H2O <=> 1-Acyl-sn-glycero-3-phosphocholine + (9Z,12Z,15Z)-Octadecatrienoic acid (R07859, EC 3.1.1.4). Catalysed by phospholipase A1/A2: pldA (GXP72_21855).
  (9Z,12Z,15Z)-Octadecatrienoic acid <=> Phosphatidylcholine. Phosphatidylcholine + H2O <=> 2-Acyl-sn-glycero-3-phosphocholine + (9Z,12Z,15Z)-Octadecatrienoic acid (R07860, EC 3.1.1.32). Catalysed by phospholipase A1/A2: pldA.
  L-Phenylalanine <=> N-Acetyl-L-phenylalanine. Acetyl-CoA + L-Phenylalanine <=> CoA + N-Acetyl-L-phenylalanine (R00693, EC 2.3.1.53). Catalysed by L-phenylalanine/L-methionine N-acetyltransferase: yhhY (GXP72_01545).
  L-Phenylalanine <=> 2-Phenylacetamide. L-Phenylalanine + Oxygen <=> 2-Phenylacetamide + CO2 (R00698, EC 1.11.1.21). Catalysed by catalase-peroxidase: katG (GXP72_22185).
  4-Hydroxyphenylacetate <=> 3,4-Dihydroxyphenylacetate. 4-Hydroxyphenylacetate + Oxygen + NADH + H+ <=> 3,4-Dihydroxyphenylacetate + NAD+ + H2O (R02698, EC 1.14.14.9). Catalysed by 4-hydroxyphenylacetate 3-monooxygenase: hpaB (GXP72_03000).
  Mandelonitrile <=> Prunasin. Prunasin + H2O <=> Mandelonitrile + D-Glucose (R02558, EC 3.2.1.21). Catalysed by beta-glucosidase: bglX (GXP72_15465).
  Prunasin <=> Amygdalin. Prunasin + D-Glucose <=> Amygdalin + H2O (R02985, EC 3.2.1.21). Catalysed by beta-glucosidase: bglX.
  Quercetin <=> Isoquercitrin. Isoquercitrin + H2O <=> Quercetin + beta-D-Glucose (R13065, EC 3.2.1.21). Catalysed by beta-glucosidase: bglX.
  4-Coumaryl alcohol <=> p-Hydroxyphenyl lignin (R04007, EC 1.11.1.21). Catalysed by catalase-peroxidase: katG.
  Coniferyl alcohol <=> Guaiacyl lignin (R02596, EC 1.11.1.21). Catalysed by catalase-peroxidase: katG.
  Sinapyl alcohol <=> Syringyl lignin (R03919, EC 1.11.1.21). Catalysed by catalase-peroxidase: katG.
  Itaconate <=> Itaconyl-CoA. ATP + Itaconate + CoA <=> ADP + Orthophosphate + Itaconyl-CoA (R02404, EC 6.2.1.5). Catalysed by succinyl-CoA synthetase alpha subunit: sucD; succinyl-CoA synthetase beta subunit: sucC.
  Glycerone phosphate <=> Methylglyoxal. Glycerone phosphate <=> Methylglyoxal + Orthophosphate (R01016, EC 4.2.3.3). Catalysed by methylglyoxal synthase: mgsA (GXP72_07800).
  2-Deoxy-5-keto-D-gluconic acid 6-phosphate <=> 2-Deoxy-5-keto-D-gluconic acid. 2-Deoxy-5-keto-D-gluconic acid + ATP <=> 2-Deoxy-5-keto-D-gluconic acid 6-phosphate + ADP (R05661, EC 2.7.1.92). Catalysed by 5-dehydro-2-deoxygluconokinase: iolC (GXP72_16950).
  D-Ribulose 5-phosphate <=> D-Ribulose. ATP + D-Ribulose <=> ADP + D-Ribulose 5-phosphate (R01526, EC 2.7.1.16). Catalysed by L-ribulokinase: araB (GXP72_03530).
  GTP <=> GMP. GTP + H2O <=> GMP + Diphosphate (R00426, EC 3.6.1.9). Catalysed by nucleoside triphosphate diphosphatase: mazG.
  GTP <=> Guanosine 3'-diphosphate 5'-triphosphate. ATP + GTP <=> AMP + Guanosine 3'-diphosphate 5'-triphosphate (R00429, EC 2.7.6.5). Catalysed by GTP pyrophosphokinase: relA (GXP72_18350); GTP diphosphokinase / guanosine-3',5'-bis(diphosphate) 3'-diphosphatase: spoT (GXP72_00570).
  Guanosine 3'-diphosphate 5'-triphosphate <=> Guanosine 3',5'-bis(diphosphate). Guanosine 3'-diphosphate 5'-triphosphate + H2O <=> Guanosine 3',5'-bis(diphosphate) + Orthophosphate (R03409, EC 3.6.1.11, 3.6.1.40). Catalysed by exopolyphosphatase / guanosine-5'-triphosphate,3'-diphosphate pyrophosphatase: ppx (GXP72_16905), gppA (GXP72_22030).
  Guanosine 3',5'-bis(diphosphate) <=> GDP. Guanosine 3',5'-bis(diphosphate) + H2O <=> GDP + Diphosphate (R00336, EC 3.1.7.2). Catalysed by GTP diphosphokinase / guanosine-3',5'-bis(diphosphate) 3'-diphosphatase: spoT.
  GDP <=> GTP. GTP + Pyruvate <=> GDP + Phosphoenolpyruvate (R00430, EC 2.7.1.40). Catalysed by pyruvate kinase: pykF, pyk.
  GTP <=> 3',5'-Cyclic GMP. GTP <=> 3',5'-Cyclic GMP + Diphosphate (R00434, EC 4.6.1.1). Catalysed by adenylate cyclase, class 1: cyaA (GXP72_21910).
  Guanine <=> GMP. GMP + Diphosphate <=> Guanine + 5-Phospho-alpha-D-ribose 1-diphosphate (R01229, EC 2.4.2.22, 2.4.2.8). Catalysed by hypoxanthine phosphoribosyltransferase: hpt (GXP72_03860); xanthine phosphoribosyltransferase: gpt (GXP72_04410).
  Xanthine <=> Xanthosine 5'-phosphate. Xanthosine 5'-phosphate + Diphosphate <=> Xanthine + 5-Phospho-alpha-D-ribose 1-diphosphate (R02142, EC 2.4.2.22, 2.4.2.8). Catalysed by hypoxanthine phosphoribosyltransferase: hpt; xanthine phosphoribosyltransferase: gpt.
  Xanthosine 5'-phosphate <=> Xanthosine. Xanthosine 5'-phosphate + H2O <=> Xanthosine + Orthophosphate (R02719, EC 3.1.3.5). Catalysed by 5'-nucleotidase: nagD; 5'/3'-nucleotidase: surE.
  Xanthosine <=> Xanthine. Xanthosine + Orthophosphate <=> Xanthine + alpha-D-Ribose 1-phosphate (R02297, EC 2.4.2.1). Catalysed by purine-nucleoside phosphorylase: xapA; purine-nucleoside phosphorylase: deoD; purine/pyrimidine-nucleoside phosphorylase: ppnP.
  dGTP <=> Deoxyguanosine. dGTP + H2O <=> Deoxyguanosine + Triphosphate (R01856, EC 3.1.5.1). Catalysed by dGTPase: dgt (GXP72_04050).
  Deoxyguanosine <=> dGMP. dGMP + H2O <=> Deoxyguanosine + Orthophosphate (R01968, EC 3.1.3.5, 3.1.3.89). Catalysed by 5'-nucleotidase: nagD; 5'/3'-nucleotidase: surE; 5'-deoxynucleotidase: yfbR (GXP72_15990).
  Deoxyguanosine <=> Guanine. Deoxyguanosine + Orthophosphate <=> Guanine + 2-Deoxy-D-ribose 1-phosphate (R01969, EC 2.4.2.1). Catalysed by purine-nucleoside phosphorylase: xapA; purine-nucleoside phosphorylase: deoD.
  GTP <=> dGTP. GTP + Formate <=> dGTP + CO2 + H2O (R11633, EC 1.1.98.6). Catalysed by ribonucleoside-triphosphate reductase (formate): nrdD (GXP72_02555).
  Dihydrofolate <=> Folate. Dihydrofolate + NAD+ <=> Folate + NADH + H+ (R02235, EC 1.5.1.3). Catalysed by dihydrofolate reductase: folA.
  Folate <=> Tetrahydrofolate. Tetrahydrofolate + 2 NAD+ <=> Folate + 2 NADH + 2 H+ (R00937, EC 1.5.1.3). Catalysed by dihydrofolate reductase: folA.
  Tetrahydrofolate <=> 10-Formyltetrahydrofolate. 10-Formyltetrahydrofolate + H2O <=> Formate + Tetrahydrofolate (R00944, EC 3.5.1.10). Catalysed by formyltetrahydrofolate deformylase: purU (GXP72_13230).
  Tetrahydrofolate <=> 10-Formyltetrahydrofolate. L-Methionyl-tRNA + 10-Formyltetrahydrofolate <=> Tetrahydrofolate + N-Formylmethionyl-tRNA (R03940, EC 2.1.2.9). Catalysed by methionyl-tRNA formyltransferase: fmt (GXP72_20705).
  Tetrahydrofolate <=> 5,10-Methenyltetrahydrofolate. 5'-Phosphoribosylglycinamide + 5,10-Methenyltetrahydrofolate + H2O <=> 5'-Phosphoribosyl-N-formylglycinamide + Tetrahydrofolate (R04326, EC 2.1.2.2). Catalysed by phosphoribosylglycinamide formyltransferase 1: purN.
  Folate <=> Tetrahydrofolate. Tetrahydrofolate + 2 NADP+ <=> Folate + 2 NADPH + 2 H+ (R00940, EC 1.5.1.3). Catalysed by dihydrofolate reductase: folA.
  Dihydrofolate <=> Folate. Dihydrofolate + NADP+ <=> Folate + NADPH + H+ (R02236, EC 1.5.1.3). Catalysed by dihydrofolate reductase: folA.
  Thiosulfate <=> Sulfite. Thiosulfate + Cyanide ion <=> Sulfite + Thiocyanate (R01931, EC 2.8.1.1). Catalysed by thiosulfate/3-mercaptopyruvate sulfurtransferase: sseA; thiosulfate sulfurtransferase: glpE (GXP72_21275).
  P1,P4-Bis(5'-adenosyl)tetraphosphate <=> ADP. P1,P4-Bis(5'-adenosyl)tetraphosphate + H2O <=> 2 ADP (R00125, EC 3.6.1.41). Catalysed by bis(5'-nucleosyl)-tetraphosphatase (symmetrical): apaH (GXP72_03470).
  AMP <=> Adenine. AMP + H2O <=> Adenine + D-Ribose 5-phosphate (R00182, EC 3.2.2.4). Catalysed by pyrimidine/purine-5'-nucleotide nucleosidase: ppnN (GXP72_18410).
  Adenosine <=> Adenine. Adenosine + Orthophosphate <=> Adenine + alpha-D-Ribose 1-phosphate (R01561, EC 2.4.2.1). Catalysed by purine-nucleoside phosphorylase: xapA; purine-nucleoside phosphorylase: deoD; purine/pyrimidine-nucleoside phosphorylase: ppnP.
  AMP <=> Adenine. AMP + Diphosphate <=> Adenine + 5-Phospho-alpha-D-ribose 1-diphosphate (R00190, EC 2.4.2.7). Catalysed by adenine phosphoribosyltransferase: apt (GXP72_05225).
  ATP <=> AMP. ATP + H2O <=> AMP + Diphosphate (R00087, EC 3.6.1.9). Catalysed by nucleoside triphosphate diphosphatase: mazG.
  ATP <=> 3',5'-Cyclic AMP. ATP <=> 3',5'-Cyclic AMP + Diphosphate (R00089, EC 4.6.1.1). Catalysed by adenylate cyclase, class 1: cyaA.
  3',5'-Cyclic AMP <=> AMP. 3',5'-Cyclic AMP + H2O <=> AMP (R00191, EC 3.1.4.53). Catalysed by 3',5'-cyclic-AMP phosphodiesterase: cpdA (GXP72_19375).
  dATP <=> dADP. dATP + Pyruvate <=> dADP + Phosphoenolpyruvate (R01138, EC 2.7.1.40). Catalysed by pyruvate kinase: pykF, pyk.
  dADP <=> dAMP. ATP + dAMP <=> ADP + dADP (R01547, EC 2.7.4.3). Catalysed by adenylate kinase: adk.
  dAMP <=> Deoxyadenosine. dAMP + H2O <=> Deoxyadenosine + Orthophosphate (R02088, EC 3.1.3.5, 3.1.3.89). Catalysed by 5'-nucleotidase: nagD; 5'/3'-nucleotidase: surE; 5'-deoxynucleotidase: yfbR.
  Deoxyadenosine <=> Deoxyinosine. Deoxyadenosine + H2O <=> Deoxyinosine + Ammonia (R02556, EC 3.5.4.4). Catalysed by adenosine deaminase: add.
  Deoxyadenosine <=> Adenine. Deoxyadenosine + Orthophosphate <=> Adenine + 2-Deoxy-D-ribose 1-phosphate (R02557, EC 2.4.2.1). Catalysed by purine-nucleoside phosphorylase: xapA; purine-nucleoside phosphorylase: deoD.
  ATP <=> dATP. ATP + Formate <=> dATP + CO2 + H2O (R11634, EC 1.1.98.6). Catalysed by ribonucleoside-triphosphate reductase (formate): nrdD.
  Methanesulfonic acid <=> Sulfite. Methanesulfonic acid + Reduced FMN + Oxygen <=> FMN + Sulfite + H2O + Formaldehyde (R10206, EC 1.14.14.34, 1.14.14.5). Catalysed by alkanesulfonate monooxygenase: ssuD (GXP72_07695).
  Dimethyl sulfide <=> Dimethyl sulfoxide. Dimethyl sulfide + Menaquinone + H2O <=> Dimethyl sulfoxide + Menaquinol (R09501, EC 1.8.5.3). Catalysed by anaerobic dimethyl sulfoxide reductase subunit A: dmsA (GXP72_07510); anaerobic dimethyl sulfoxide reductase subunit B: dmsB (GXP72_07515).
  Cob(I)yrinate a,c diamide <=> Adenosyl cobyrinate a,c diamide. Cob(I)yrinate a,c diamide + ATP <=> Adenosyl cobyrinate a,c diamide + Triphosphate (R05220, EC 2.5.1.17). Catalysed by cob(I)alamin adenosyltransferase: cobO.
  1-(5'-Phosphoribosyl)-5-amino-4-imidazolecarboxamide <=> 5-Amino-4-imidazolecarboxyamide. 1-(5'-Phosphoribosyl)-5-amino-4-imidazolecarboxamide + Diphosphate <=> 5-Amino-4-imidazolecarboxyamide + 5-Phospho-alpha-D-ribose 1-diphosphate (R04378, EC 2.4.2.7). Catalysed by adenine phosphoribosyltransferase: apt.
  Hypoxanthine <=> Deoxyinosine. Deoxyinosine + Orthophosphate <=> Hypoxanthine + 2-Deoxy-D-ribose 1-phosphate (R02748, EC 2.4.2.1). Catalysed by purine-nucleoside phosphorylase: xapA; purine-nucleoside phosphorylase: deoD.
  IMP <=> Hypoxanthine. IMP + Diphosphate <=> Hypoxanthine + 5-Phospho-alpha-D-ribose 1-diphosphate (R01132, EC 2.4.2.8). Catalysed by hypoxanthine phosphoribosyltransferase: hpt.
  Dimethylallyl diphosphate <=> tRNA containing 6-isopentenyladenosine. Dimethylallyl diphosphate + tRNA adenine <=> Diphosphate + tRNA containing 6-isopentenyladenosine (R01122, EC 2.5.1.75). Catalysed by tRNA dimethylallyltransferase: miaA (GXP72_02120).
  3-Methyl-2-oxobutanoic acid <=> L-Valine. L-Valine + Pyruvate <=> 3-Methyl-2-oxobutanoic acid + L-Alanine (R01215, EC 2.6.1.66). Catalysed by valine--pyruvate aminotransferase: avtA (GXP72_00925); alanine-synthesizing transaminase: alaA.
  2-Oxobutanoate <=> Propanoyl-CoA. 2-Oxobutanoate + CoA <=> Propanoyl-CoA + Formate (R06987, EC 2.3.1.54). Catalysed by formate C-acetyltransferase: pflB.
  alpha-D-Glucose <=> D-Fructose (R00878, EC 5.3.1.5). Catalysed by xylose isomerase: xylA (GXP72_00960).
  D-Fructose 1-phosphate <=> Glycerone phosphate. D-Fructose 1-phosphate <=> Glycerone phosphate + D-Glyceraldehyde (R02568, EC 4.1.2.13). Catalysed by fructose-bisphosphate aldolase, class I: fbaB.
  D-Fructose 1-phosphate <=> D-Fructose 1,6-bisphosphate. ATP + D-Fructose 1-phosphate <=> ADP + D-Fructose 1,6-bisphosphate (R13203, EC 2.7.1.56). Catalysed by 1-phosphofructokinase: fruK (GXP72_15615).
  D-Mannose <=> D-Mannose 6-phosphate. Protein N(pi)-phospho-L-histidine + D-Mannose <=> Protein histidine + D-Mannose 6-phosphate (R02630, EC 2.7.1.191). Catalysed by mannose PTS system EIIAB component: manX (GXP72_13990); mannose PTS system EIIC component: manY (GXP72_13995).
  D-Fructose <=> D-Fructose 1-phosphate. Protein N(pi)-phospho-L-histidine + D-Fructose <=> Protein histidine + D-Fructose 1-phosphate (R03232, EC 2.7.1.202). Catalysed by fructose PTS system EIIBC or EIIC component: fruA (GXP72_15610).
  alpha-D-Glucose <=> beta-D-Glucose (R01602, EC 5.1.3.3). Catalysed by aldose 1-epimerase: galM.
  beta-D-Glucose <=> beta-D-Glucose 6-phosphate. ATP + beta-D-Glucose <=> ADP + beta-D-Glucose 6-phosphate (R01600, EC 2.7.1.2). Catalysed by glucokinase: glk.
